A KEGG organism pathway
Organism: Bradyrhizobium genosp. L (Prokaryotes > Bacteria > Alphaproteobacteria > Bradyrhizobium)
Projected from a reference pathway through KEGG orthologs, so not all of it need apply to this organism.

[Reactions]
2-Bromomaleylacetate => 2-Maleylacetate. 2-Bromomaleylacetate + NADH + H+ <=> 2-Maleylacetate + NAD+ + Bromide (R07781, EC 1.3.1.32). Catalysed by maleylacetate reductase: IC762_28460, IC762_34695.
Bromoxynil => 3,5-Dibromo-4-hydroxybenzamide. Bromoxynil + H2O <=> 3,5-Dibromo-4-hydroxybenzamide (R07780, EC 4.2.1.84). Catalysed by nitrile hydratase subunit alpha: nthA (IC762_18375); nitrile hydratase subunit beta: nthB (IC762_18370).
3-Fluorocatechol => 2-Fluoro-cis,cis-muconate. 3-Fluorocatechol + Oxygen <=> 2-Fluoro-cis,cis-muconate (R08114, EC 1.13.11.1). Catalysed by catechol 1,2-dioxygenase: IC762_14350.
5-Fluoromuconolactone => 2-Maleylacetate. 5-Fluoromuconolactone + H2O <=> 2-Maleylacetate + Hydrofluoric acid (R08120, EC 3.1.1.45). Catalysed by carboxymethylenebutenolidase: IC762_08675, IC762_22900, IC762_35005, IC762_35120, IC762_06860.
4-Fluorocatechol => 3-Fluoro-cis,cis-muconate. 4-Fluorocatechol + Oxygen <=> 3-Fluoro-cis,cis-muconate (R08115, EC 1.13.11.1). Catalysed by catechol 1,2-dioxygenase: IC762_14350.
3-Fluoro-cis,cis-muconate <=> 4-Fluoromuconolactone (R08116, EC 5.5.1.1). Catalysed by muconate cycloisomerase: IC762_14345.
4-Fluoromuconolactone => 2-Maleylacetate. 4-Fluoromuconolactone + H2O <=> 2-Maleylacetate + Hydrofluoric acid (R08121, EC 3.1.1.45). Catalysed by carboxymethylenebutenolidase: IC762_08675, IC762_22900, IC762_35005, IC762_35120, IC762_06860.

Name of this pathway: Fluorobenzoate degradation - Bradyrhizobium genosp. L
KEGG pathway bgk00364
Class: Metabolism > Xenobiotics biodegradation and metabolism
